A KEGG organism pathway
Organism: Pseudoalteromonas maricaloris SCSIO 43202 (Prokaryotes > Bacteria > other Gammaproteobacteria > Pseudoalteromonas) (part 7 of 8)
Derived from the reference map by orthology, which does not show that the pathway is active here.

[Further reactions]
- alpha-D-Glucose <=> Dextrin. Dextrin + H2O <=> D-Glucose + Dextrin (R01791, EC 3.2.1.3). Catalysed by glucoamylase: CTT31_07145.
- alpha-D-Glucose 6-phosphate <=> alpha-D-Glucose. Protein N(pi)-phospho-L-histidine + D-Glucose <=> Protein histidine + alpha-D-Glucose 6-phosphate (R02738, EC 2.7.1.199). Catalysed by sugar PTS system EIIA component: CTT31_10575.
- CTP <=> CMP. CTP + H2O <=> CMP + Diphosphate (R00515, EC 3.6.1.9, 3.6.1.-). Catalysed by nucleoside triphosphate diphosphatase: CTT31_05625; nucleoside triphosphate pyrophosphatase: CTT31_16485.
- CMP <=> Cytosine. CMP + H2O <=> Cytosine + D-Ribose 5-phosphate (R00510, EC 3.2.2.10). Catalysed by pyrimidine/purine-5'-nucleotide nucleosidase: CTT31_21170.
- CMP <=> Cytidine. CMP + H2O <=> Cytidine + Orthophosphate (R00511, EC 3.1.3.5, 3.1.3.-). Catalysed by 5'-nucleotidase: CTT31_12995; 5'/3'-nucleotidase: CTT31_03255; pyrimidine 5'-nucleotidase: CTT31_02340; 5'-nucleotidase / UDP-sugar diphosphatase: ushA.
- Cytidine <=> Uridine. Cytidine + H2O <=> Uridine + Ammonia (R01878, EC 3.5.4.5). Catalysed by cytidine deaminase: CTT31_20085.
- Uracil <=> Cytosine. Cytosine + H2O <=> Uracil + Ammonia (R00974, EC 3.5.4.1). Catalysed by cytosine/creatinine deaminase: CTT31_11185.
- CMP <=> Cytidine. ATP + Cytidine <=> ADP + CMP (R00513, EC 2.7.1.48). Catalysed by uridine kinase: CTT31_23175.
- CMP <=> Cytidine. UTP + Cytidine <=> UDP + CMP (R00516). Catalysed by uridine kinase: CTT31_23175.
- CMP <=> Cytidine. GTP + Cytidine <=> GDP + CMP (R00517, EC 2.7.1.48). Catalysed by uridine kinase: CTT31_23175.
- CMP <=> Cytidine. dATP + Cytidine <=> dADP + CMP (R01548). Catalysed by uridine kinase: CTT31_23175.
- CMP <=> Cytidine. dGTP + Cytidine <=> dGDP + CMP (R02091). Catalysed by uridine kinase: CTT31_23175.
- CMP <=> Cytidine. dCTP + Cytidine <=> dCDP + CMP (R02371). Catalysed by uridine kinase: CTT31_23175.
- CMP <=> Cytidine. dUTP + Cytidine <=> dUDP + CMP (R02372). Catalysed by uridine kinase: CTT31_23175.
- CDP <=> CMP. ATP + CMP <=> ADP + CDP (R00512, EC 2.7.4.25). Catalysed by CMP/dCMP kinase: CTT31_08580.
- dCTP <=> dUTP. dCTP + H2O <=> dUTP + Ammonia (R02325, EC 3.5.4.13). Catalysed by dCTP deaminase: CTT31_07875.
- dUDP <=> dUMP. ATP + dUMP <=> ADP + dUDP (R02098, EC 2.7.4.9). Catalysed by dTMP kinase: CTT31_09550.
- Glutaconyl-1-CoA <=> Crotonoyl-CoA. Glutaconyl-1-CoA <=> Crotonoyl-CoA + CO2 (R03028, EC 1.3.8.6, 7.2.4.5). Catalysed by carboxybiotin decarboxylase: CTT31_13175.
- L-Serine <=> D-Serine (R00589, EC 5.1.1.10). Catalysed by amino-acid racemase: CTT31_23445.
- D-Serine <=> Pyruvate. D-Serine <=> Pyruvate + Ammonia (R00221, EC 4.3.1.18). Catalysed by D-serine dehydratase: CTT31_22190.
- L-Serine <=> Dehydroalanine. L-Serine <=> Dehydroalanine + H2O (R00590, EC 4.3.1.17). Catalysed by L-serine dehydratase: CTT31_06205.
- L-Serine <=> L-Cysteine. L-Serine + Hydrogen sulfide <=> L-Cysteine + H2O (R00891, EC 4.2.1.22). Catalysed by cystathionine beta-synthase: CTT31_11265.
- L-Serine <=> 5,10-Methylenetetrahydromethanopterin. L-Serine + 5,6,7,8-Tetrahydromethanopterin <=> 5,10-Methylenetetrahydromethanopterin + Glycine + H2O (R09099, EC 2.1.2.1). Catalysed by glycine hydroxymethyltransferase: glyA.
- Chitin <=> N-Acetyl-D-glucosamine. Chitin + H2O <=> N-Acetyl-D-glucosamine + Chitin (R01206, EC 3.2.1.14). Catalysed by chitinase: CTT31_04535, CTT31_21355.
- N-Acetyl-D-glucosamine <=> N-Acetyl-alpha-D-glucosamine 1-phosphate. N-Acetyl-D-glucosamine + ATP <=> N-Acetyl-alpha-D-glucosamine 1-phosphate + ADP (R08968, EC 2.7.1.162, 2.7.1.-). Catalysed by N-acetylmuramate 1-kinase: CTT31_14380.
- Chitin <=> Chitobiose. Chitin + H2O <=> Chitobiose + Chitin (R02334, EC 3.2.1.14). Catalysed by chitinase: CTT31_04535, CTT31_21355.
- Chitobiose <=> N-Acetyl-D-glucosamine. Chitobiose + H2O <=> 2 N-Acetyl-D-glucosamine (R00022, EC 3.2.1.52). Catalysed by beta-N-acetylhexosaminidase: CTT31_22515; hexosaminidase: CTT31_02520, CTT31_17885, CTT31_22220, CTT31_22540, CTT31_22545.
- Uroporphyrinogen I <=> Coproporphyrinogen I. Uroporphyrinogen I <=> Coproporphyrinogen I + 4 CO2 (R04972, EC 4.1.1.37). Catalysed by uroporphyrinogen decarboxylase: CTT31_01050.
- Heme <=> Heme O. Heme + H2O + trans,trans-Farnesyl diphosphate <=> Heme O + Diphosphate (R07411, EC 2.5.1.141). Catalysed by heme o synthase: CTT31_06655, CTT31_16900.
- Heme O <=> Heme A. Heme O + H2O + 2 Acceptor <=> Heme A + 2 Reduced acceptor (R07412, EC 1.17.99.9). Catalysed by heme a synthase: CTT31_16905.
- L-Proline <=> 1-Pyrroline-2-carboxylate. L-Proline + NAD+ <=> 1-Pyrroline-2-carboxylate + NADH + H+ (R01246, EC 1.5.1.49). Catalysed by 1-pyrroline-2-carboxylate reductase [NAD(P)H]: CTT31_09500.
- L-Proline <=> 1-Pyrroline-2-carboxylate. L-Proline + NADP+ <=> 1-Pyrroline-2-carboxylate + NADPH + H+ (R01249, EC 1.5.1.49). Catalysed by 1-pyrroline-2-carboxylate reductase [NAD(P)H]: CTT31_09500.
- Hydroxyproline <=> L-1-Pyrroline-3-hydroxy-5-carboxylate. Hydroxyproline + NAD+ <=> L-1-Pyrroline-3-hydroxy-5-carboxylate + NADH + H+ (R03291, EC 1.5.1.2). Catalysed by pyrroline-5-carboxylate reductase: CTT31_03345.
- Hydroxyproline <=> L-1-Pyrroline-3-hydroxy-5-carboxylate. Hydroxyproline + NADP+ <=> L-1-Pyrroline-3-hydroxy-5-carboxylate + NADPH + H+ (R03293, EC 1.5.1.2). Catalysed by pyrroline-5-carboxylate reductase: CTT31_03345.
- L-Proline <=> D-Proline (R01255, EC 5.1.1.4). Catalysed by proline racemase: CTT31_09510.
- alpha-D-Ribose 1-phosphate <=> D-Ribose 5-phosphate (R01057, EC 5.4.2.2, 5.4.2.7). Catalysed by phosphoglucomutase: CTT31_09295; phosphopentomutase: CTT31_23180.
- UMP <=> UTP. UTP + H2O <=> UMP + Diphosphate (R00662, EC 3.6.1.9, 3.6.1.-). Catalysed by nucleoside triphosphate diphosphatase: CTT31_05625; nucleoside triphosphate pyrophosphatase: CTT31_16485; UTP pyrophosphatase: CTT31_11105.
- UMP <=> Uridine. UMP + H2O <=> Uridine + Orthophosphate (R00963, EC 3.1.3.5, 3.1.3.-). Catalysed by 5'-nucleotidase: CTT31_12995; 5'/3'-nucleotidase: CTT31_03255; pyrimidine 5'-nucleotidase: CTT31_02340; 5'-nucleotidase / UDP-sugar diphosphatase: ushA.
- UMP <=> Uracil. UMP + Diphosphate <=> Uracil + 5-Phospho-alpha-D-ribose 1-diphosphate (R00966, EC 2.4.2.9). Catalysed by uracil phosphoribosyltransferase: CTT31_08520.
- UMP <=> Uridine. UTP + Uridine <=> UDP + UMP (R00967). Catalysed by uridine kinase: CTT31_23175.
- UMP <=> Uridine. GTP + Uridine <=> GDP + UMP (R00968, EC 2.7.1.48). Catalysed by uridine kinase: CTT31_23175.
- UMP <=> Uridine. ITP + Uridine <=> IDP + UMP (R00970). Catalysed by uridine kinase: CTT31_23175.
- UMP <=> Uridine. dGTP + Uridine <=> dGDP + UMP (R01880). Catalysed by uridine kinase: CTT31_23175.
- UMP <=> Uridine. dTTP + Uridine <=> dTDP + UMP (R02097). Catalysed by uridine kinase: CTT31_23175.
- UMP <=> Uridine. dCTP + Uridine <=> dCDP + UMP (R02327). Catalysed by uridine kinase: CTT31_23175.
- UMP <=> Uridine. dUTP + Uridine <=> dUDP + UMP (R02332). Catalysed by uridine kinase: CTT31_23175.
- UMP <=> Uracil. UMP + H2O <=> Uracil + D-Ribose 5-phosphate (R12955, EC 3.2.2.10). Catalysed by pyrimidine/purine-5'-nucleotide nucleosidase: CTT31_21170.
- Riboflavin <=> FMN. FMN + H2O <=> Riboflavin + Orthophosphate (R00548, EC 3.1.3.102, 3.1.3.2). Catalysed by tartrate-resistant acid phosphatase type 5: CTT31_23510; FMN hydrolase / 5-amino-6-(5-phospho-D-ribitylamino)uracil phosphatase: CTT31_00380.
- Thiamin diphosphate <=> Thiamin monophosphate. Thiamin diphosphate + H2O <=> Thiamin monophosphate + Orthophosphate (R00615, EC 3.6.1.-). Catalysed by ribosome biogenesis GTPase / thiamine phosphate phosphatase: CTT31_01985, rsgA.
- Thiamin diphosphate <=> Thiamin triphosphate. Thiamin diphosphate + ADP <=> Thiamin triphosphate + AMP (R11319, EC 2.7.4.3). Catalysed by adenylate kinase: CTT31_07180.
- Inositol 1-phosphate <=> myo-Inositol. Inositol 1-phosphate + H2O <=> myo-Inositol + Orthophosphate (R01185, EC 3.1.3.25). Catalysed by myo-inositol-1(or 4)-monophosphatase: CTT31_15380.
- Menaquinone <=> Menaquinol. Menaquinone + H+ + NADH <=> Menaquinol + NAD+ (R02964, EC 1.6.5.2). Catalysed by NAD(P)H dehydrogenase (quinone): CTT31_21620; NAD(P)H dehydrogenase (quinone): CTT31_06735; NAD(P)H dehydrogenase (quinone): CTT31_21830.
- 4-Hydroxybenzaldehyde <=> 4-Cresol. 4-Cresol + 4 Oxidized azurin + H2O <=> 4-Hydroxybenzaldehyde + 4 Reduced azurin + 4 H+ (R02675, EC 1.17.9.1). Catalysed by 4-cresol dehydrogenase (hydroxylating) flavoprotein subunit: CTT31_22445.
- 2-Polyprenyl-6-methoxyphenol <=> 2-Polyprenyl-6-methoxy-1,4-benzoquinone. 2-Polyprenyl-6-methoxyphenol + Oxygen <=> 2-Polyprenyl-6-methoxy-1,4-benzoquinone + H2O (R08773, EC 1.14.13.-). Catalysed by 2-octaprenyl-6-methoxyphenol hydroxylase: CTT31_04045.
- 2-Polyprenyl-6-methoxy-1,4-benzoquinone <=> 2-Polyprenyl-3-methyl-6-methoxy-1,4-benzoquinone. 2-Polyprenyl-6-methoxy-1,4-benzoquinone + S-Adenosyl-L-methionine <=> 2-Polyprenyl-3-methyl-6-methoxy-1,4-benzoquinone + S-Adenosyl-L-homocysteine (R08774). Catalysed by demethylmenaquinone methyltransferase / 2-methoxy-6-polyprenyl-1,4-benzoquinol methylase: CTT31_17310.
- 2-Polyprenyl-3-methyl-6-methoxy-1,4-benzoquinone <=> 2-Polyprenyl-3-methyl-5-hydroxy-6-methoxy-1,4-benzoquinone. 2-Polyprenyl-3-methyl-6-methoxy-1,4-benzoquinone + Reduced acceptor + Oxygen <=> 2-Polyprenyl-3-methyl-5-hydroxy-6-methoxy-1,4-benzoquinone + Acceptor + H2O (R08775, EC 1.14.13.-). Catalysed by 3-demethoxyubiquinol 3-hydroxylase: CTT31_03820.
- Links Ubiquinol and Ubiquinone. 2 Ubiquinol + Oxygen + 4 H+ <=> 2 Ubiquinone + 2 H2O + 4 H+ (R11325, EC 7.1.1.7). Catalysed by cytochrome bd ubiquinol oxidase subunit I: CTT31_20540; cytochrome bd ubiquinol oxidase subunit II: CTT31_20535.
- Links Ubiquinol and Ubiquinone. 2 Ubiquinol + Oxygen + 8 H+ <=> 2 Ubiquinone + 2 H2O + 8 H+ (R11335, EC 7.1.1.3). Catalysed by cytochrome o ubiquinol oxidase subunit II: cyoA (CTT31_06635); cytochrome o ubiquinol oxidase subunit I: cyoB (CTT31_06640).
- meso-2,6-Diaminoheptanedioate <=> UDP-N-acetylmuramoyl-L-alanyl-gamma-D-glutamyl-meso-2,6-diaminopimelate. ATP + UDP-N-acetylmuramoyl-L-alanyl-D-glutamate + meso-2,6-Diaminoheptanedioate <=> ADP + Orthophosphate + UDP-N-acetylmuramoyl-L-alanyl-gamma-D-glutamyl-meso-2,6-diaminopimelate (R02788, EC 6.3.2.13). Catalysed by UDP-N-acetylmuramoyl-L-alanyl-D-glutamate--2,6-diaminopimelate ligase: CTT31_02440.
- UDP-N-acetylmuramoyl-L-alanyl-gamma-D-glutamyl-meso-2,6-diaminopimelate <=> UDP-N-acetylmuramoyl-L-alanyl-D-glutamyl-6-carboxy-L-lysyl-D-alanyl-D-alanine. ATP + UDP-N-acetylmuramoyl-L-alanyl-gamma-D-glutamyl-meso-2,6-diaminopimelate + D-Alanyl-D-alanine <=> ADP + Orthophosphate + UDP-N-acetylmuramoyl-L-alanyl-D-glutamyl-6-carboxy-L-lysyl-D-alanyl-D-alanine (R04617, EC 6.3.2.10). Catalysed by UDP-N-acetylmuramoyl-tripeptide--D-alanyl-D-alanine ligase: murF (CTT31_02445).
- UDP-N-acetylmuramoyl-L-alanyl-D-glutamyl-6-carboxy-L-lysyl-D-alanyl-D-alanine <=> Undecaprenyl-diphospho-N-acetylmuramoyl-L-alanyl-D-glutamyl-meso-2,6-diaminopimeloyl-D-alanyl-D-alanine. UDP-N-acetylmuramoyl-L-alanyl-D-glutamyl-6-carboxy-L-lysyl-D-alanyl-D-alanine + di-trans,poly-cis-Undecaprenyl phosphate <=> UMP + Undecaprenyl-diphospho-N-acetylmuramoyl-L-alanyl-D-glutamyl-meso-2,6-diaminopimeloyl-D-alanyl-D-alanine (R05630, EC 2.7.8.13). Catalysed by phospho-N-acetylmuramoyl-pentapeptide-transferase: CTT31_02450.
- Undecaprenyl-diphospho-N-acetylmuramoyl-L-alanyl-D-glutamyl-meso-2,6-diaminopimeloyl-D-alanyl-D-alanine <=> Undecaprenyl-diphospho-N-acetylmuramoyl-(N-acetylglucosamine)-L-alanyl-D-glutamyl-meso-2,6-diaminopimeloyl-D-alanyl-D-alanine. Undecaprenyl-diphospho-N-acetylmuramoyl-L-alanyl-D-glutamyl-meso-2,6-diaminopimeloyl-D-alanyl-D-alanine + UDP-N-acetyl-alpha-D-glucosamine <=> Undecaprenyl-diphospho-N-acetylmuramoyl-(N-acetylglucosamine)-L-alanyl-D-glutamyl-meso-2,6-diaminopimeloyl-D-alanyl-D-alanine + UDP (R05032, EC 2.4.1.227). Catalysed by UDP-N-acetylglucosamine--N-acetylmuramyl-(pentapeptide) pyrophosphoryl-undecaprenol N-acetylglucosamine transferase: murG (CTT31_02465).
- UDP-glucose <=> D-Glucose 1-phosphate. UDP-glucose + H2O <=> UMP + D-Glucose 1-phosphate (R00287, EC 3.6.1.9). Catalysed by nucleoside triphosphate diphosphatase: CTT31_05625.
- Sucrose <=> D-Glucose + D-Fructose. Sucrose + H2O <=> D-Fructose + D-Glucose (R00801, EC 3.2.1.20). Catalysed by alpha-glucosidase: CTT31_00675, CTT31_07120.
- Sucrose <=> D-Glucose 1-phosphate. Sucrose + Orthophosphate <=> D-Fructose + D-Glucose 1-phosphate (R00803, EC 2.4.1.7). Catalysed by sucrose phosphorylase: CTT31_19935.
- alpha,alpha-Trehalose <=> D-Glucose. alpha,alpha-Trehalose + H2O <=> 2 D-Glucose (R00010, EC 3.2.1.28). Catalysed by alpha,alpha-trehalase: CTT31_10690.
- Cellobiose <=> D-Glucose. Cellobiose + H2O <=> 2 D-Glucose (R00306, EC 3.2.1.21). Catalysed by beta-glucosidase: CTT31_18955; beta-glucosidase: CTT31_18965.
- Cellodextrin <=> Cellobiose. Cellodextrin + (n-2) H2O <=> (n-2) D-Glucose + Cellobiose (R02887, EC 3.2.1.21). Catalysed by beta-glucosidase: CTT31_18955; beta-glucosidase: CTT31_18965.
- beta-D-Glucoside <=> D-Glucose. beta-D-Glucoside + H2O <=> D-Glucose + ROH (R03527, EC 3.2.1.21). Catalysed by beta-glucosidase: CTT31_18955; beta-glucosidase: CTT31_18965.
- O-Succinyl-L-homoserine <=> 2-Oxobutanoate. O-Succinyl-L-homoserine + H2O <=> 2-Oxobutanoate + Succinate + Ammonia (R00999, EC 2.5.1.48). Catalysed by cystathionine gamma-synthase: metB.
- O-Succinyl-L-homoserine <=> L-Homocysteine. O-Succinyl-L-homoserine + Hydrogen sulfide <=> L-Homocysteine + Succinate (R01288, EC 2.5.1.48). Catalysed by cystathionine gamma-synthase: metB.
- Indolepyruvate <=> Indole-3-acetaldehyde. Indolepyruvate <=> Indole-3-acetaldehyde + CO2 (R01974, EC 4.1.1.74). Catalysed by indolepyruvate decarboxylase: CTT31_23575.
- (Indol-3-yl)acetamide <=> Indole-3-acetate. (Indol-3-yl)acetamide + H2O <=> Indole-3-acetate + Ammonia (R03096, EC 3.5.1.4). Catalysed by amidase: CTT31_11815.
- L-Formylkynurenine <=> Formylanthranilate. L-Formylkynurenine + H2O <=> Formylanthranilate + L-Alanine (R03936, EC 3.7.1.3). Catalysed by kynureninase: CTT31_00230.
- Anthranilate <=> L-Kynurenine. L-Kynurenine + H2O <=> Anthranilate + L-Alanine (R00987, EC 3.7.1.3). Catalysed by kynureninase: CTT31_00230.
- 3-Hydroxyanthranilate <=> Cinnavalininate. 2 3-Hydroxyanthranilate + 4 Oxygen <=> Cinnavalininate + 2 Superoxide + 2 Hydrogen peroxide + 2 H+ (R02670, EC 1.11.1.21, 1.11.1.6). Catalysed by catalase: CTT31_04440, CTT31_08375; catalase-peroxidase: katG.
- Nicotinate D-ribonucleotide <=> Deamino-NAD+. Deamino-NAD+ + H2O <=> AMP + Nicotinate D-ribonucleotide (R03004, EC 3.6.1.22, 3.6.1.9). Catalysed by NAD+ diphosphatase: CTT31_07240; nucleoside triphosphate diphosphatase: CTT31_05625.
- Nicotinate D-ribonucleotide <=> Nicotinate D-ribonucleoside. Nicotinate D-ribonucleotide + H2O <=> Nicotinate D-ribonucleoside + Orthophosphate (R03346, EC 3.1.3.5). Catalysed by 5'-nucleotidase: CTT31_12995; 5'/3'-nucleotidase: CTT31_03255; 5'-nucleotidase / UDP-sugar diphosphatase: ushA.
- Nicotinate D-ribonucleoside <=> Nicotinate. Nicotinate D-ribonucleoside + Orthophosphate <=> Nicotinate + alpha-D-Ribose 1-phosphate + H+ (R02295, EC 2.4.2.1). Catalysed by purine-nucleoside phosphorylase: deoD.
- NAD+ <=> NADP+. ATP + NAD+ <=> ADP + NADP+ (R00104, EC 2.7.1.23). Catalysed by NAD+ kinase: CTT31_06425.
- NAD+ <=> NADP+. NADPH + NAD+ <=> NADP+ + NADH (R00112, EC 1.6.1.1). Catalysed by NAD(P) transhydrogenase: CTT31_00690.
- NAD+ <=> Nicotinamide. NAD+ + Histone N6-acetyl-L-lysine + H2O <=> Nicotinamide + Histone-L-lysine + O-Acetyl-ADP-ribose + H+ (R10633, EC 2.3.1.286). Catalysed by NAD-dependent protein deacetylase/lipoamidase: CTT31_03780.
- NAD+ <=> Nicotinamide. NAD+ + Protein N6-acetyl-L-lysine + H2O <=> Nicotinamide + Protein lysine + O-Acetyl-ADP-ribose + H+ (R10634, EC 2.3.1.286). Catalysed by NAD-dependent protein deacetylase/lipoamidase: CTT31_03780.
- dGDP <=> dGTP. dGTP + Pyruvate <=> dGDP + Phosphoenolpyruvate (R01858, EC 2.7.1.40). Catalysed by pyruvate kinase: pyk.
- dGDP <=> dGMP. ATP + dGMP <=> ADP + dGDP (R02090, EC 2.7.4.8). Catalysed by guanylate kinase: CTT31_16040.
- dCDP <=> dCMP. ATP + dCMP <=> ADP + dCDP (R01665, EC 2.7.4.25). Catalysed by CMP/dCMP kinase: CTT31_08580.
- 4-Methyl-2-oxopentanoate <=> L-Leucine. L-Leucine + H2O + NAD+ <=> 4-Methyl-2-oxopentanoate + Ammonia + NADH + H+ (R01088, EC 1.4.1.9). Catalysed by leucine dehydrogenase: CTT31_06225.
- Links Enzyme N6-(lipoyl)lysine + 4-Methyl-2-oxopentanoate and [Dihydrolipoyllysine-residue (2-methylpropanoyl)transferase] S-(3-methylbutanoyl)dihydrolipoyllysine. 4-Methyl-2-oxopentanoate + Enzyme N6-(lipoyl)lysine <=> [Dihydrolipoyllysine-residue (2-methylpropanoyl)transferase] S-(3-methylbutanoyl)dihydrolipoyllysine + CO2 (R01702, EC 1.2.4.4). Catalysed by 2-oxoisovalerate dehydrogenase E1 component subunit alpha: CTT31_09280; 2-oxoisovalerate dehydrogenase E1 component subunit beta: CTT31_09275.
- L-Alanine <=> Pyruvate. L-Alanine + NAD+ + H2O <=> Pyruvate + Ammonia + NADH + H+ (R00396, EC 1.4.1.1). Catalysed by alanine dehydrogenase: ald (CTT31_09220).
- L-Alanine <=> D-Alanine (R00401, EC 5.1.1.1). Catalysed by alanine racemase: alr (CTT31_02085).
- 4-Guanidinobutanamide <=> 4-Guanidinobutanoate. 4-Guanidinobutanamide + H2O <=> 4-Guanidinobutanoate + Ammonia (R03180, EC 3.5.1.4). Catalysed by amidase: CTT31_11815.
- L-Arginine <=> D-Arginine (R00567, EC 5.1.1.10). Catalysed by amino-acid racemase: CTT31_23445.
- Indole <=> L-Tryptophan. L-Serine + Indole <=> L-Tryptophan + H2O (R00674, EC 4.2.1.20). Catalysed by tryptophan synthase alpha chain: CTT31_10115; tryptophan synthase beta chain: trpB.
- Pyridoxal phosphate <=> Pyridoxamine phosphate. Pyridoxamine phosphate + H2O + Oxygen <=> Pyridoxal phosphate + Ammonia + Hydrogen peroxide (R00277, EC 1.4.3.5). Catalysed by pyridoxamine 5'-phosphate oxidase: pdxH.
- D-Gluconic acid <=> D-Glucono-1,5-lactone. D-Glucono-1,5-lactone + H2O <=> D-Gluconic acid (R01519, EC 3.1.1.17). Catalysed by gluconolactonase: CTT31_22225.
- O-Phospho-L-serine <=> L-Cysteine. O-Phospho-L-serine + Hydrogen sulfide <=> L-Cysteine + Orthophosphate (R07274, EC 2.5.1.47). Catalysed by cysteine synthase: cysK.
- Thymidine <=> dTMP. ATP + Thymidine <=> ADP + dTMP (R01567, EC 2.7.1.21). Catalysed by thymidine kinase: CTT31_19125.
- dTTP <=> dTMP. dTTP + H2O <=> dTMP + Diphosphate (R11323, EC 3.6.1.9, 3.6.1.-). Catalysed by nucleoside triphosphate diphosphatase: CTT31_05625; nucleoside triphosphate pyrophosphatase: CTT31_16485.
- dTMP <=> Thymine. dTMP + H2O <=> Thymine + 2-Deoxy-D-ribose 1-phosphate (R12956, EC 3.2.2.10). Catalysed by pyrimidine/purine-5'-nucleotide nucleosidase: CTT31_21170.
- Thymidine <=> dTMP. dTMP + H2O <=> Thymidine + Orthophosphate (R01569, EC 3.1.3.5, 3.1.3.-). Catalysed by 5'-nucleotidase: CTT31_12995; 5'/3'-nucleotidase: CTT31_03255; pyrimidine 5'-nucleotidase: CTT31_02340; 5'-nucleotidase / UDP-sugar diphosphatase: ushA.
- Coenzyme F420 <=> Coenzyme F420-3. ATP + Coenzyme F420 + L-Glutamate <=> ADP + Coenzyme F420-3 + Orthophosphate (R09401, EC 6.3.2.32). Catalysed by gamma-F420-2:alpha-L-glutamate ligase: CTT31_06700.
- 7,8-Diaminononanoate <=> 8-Amino-7-(carboxyamino)nonanoate. 7,8-Diaminononanoate + CO2 <=> 8-Amino-7-(carboxyamino)nonanoate (R12933, EC 6.3.3.3). Catalysed by dethiobiotin synthetase: bioD.
- 3-Hydroxypimeloyl-CoA <=> 3-Oxopimeloyl-CoA. 3-Hydroxypimeloyl-CoA + NAD+ <=> 3-Oxopimeloyl-CoA + NADH + H+ (R05305, EC 1.1.1.35). Catalysed by 3-hydroxyacyl-CoA dehydrogenase / enoyl-CoA hydratase / 3-hydroxybutyryl-CoA epimerase: CTT31_19520; 3-hydroxyacyl-CoA dehydrogenase / enoyl-CoA hydratase / 3-hydroxybutyryl-CoA epimerase / enoyl-CoA isomerase: CTT31_00050.
- 3-Oxopimeloyl-CoA <=> Glutaryl-CoA. 3-Oxopimeloyl-CoA + CoA <=> Glutaryl-CoA + Acetyl-CoA (R05586, EC 2.3.1.16). Catalysed by acetyl-CoA acyltransferase: CTT31_00045, fadI.
- Biotin <=> Biotinyl-5'-AMP. ATP + Biotin <=> Diphosphate + Biotinyl-5'-AMP (R01074, EC 6.3.4.15). Catalysed by BirA family transcriptional regulator, biotin operon repressor / biotin---[acetyl-CoA-carboxylase] ligase: CTT31_01065.
- Biotinyl-5'-AMP <=> Holo-[carboxylase]. Biotinyl-5'-AMP + Apo-[carboxylase] <=> AMP + Holo-[carboxylase] (R05145, EC 6.3.4.15). Catalysed by BirA family transcriptional regulator, biotin operon repressor / biotin---[acetyl-CoA-carboxylase] ligase: CTT31_01065.
- HCO3- <=> CO2. HCO3- + H+ <=> CO2 + H2O (R10092, EC 4.2.1.1). Catalysed by carbonic anhydrase: CTT31_01355.
- Starch <=> alpha-D-Glucose. Starch + H2O <=> D-Glucose + Starch (R01790, EC 3.2.1.3). Catalysed by glucoamylase: CTT31_07145.
- Starch <=> Dextrin. Starch <=> Dextrin + Maltose (R02112, EC 3.2.1.1). Catalysed by alpha-amylase: CTT31_18380.
- Maltodextrin <=> Maltose. Maltodextrin + H2O <=> Maltose (R11262, EC 3.2.1.1). Catalysed by alpha-amylase: CTT31_18380.
- Maltose <=> D-Glucose. Maltose + H2O <=> 2 D-Glucose (R00028, EC 3.2.1.20). Catalysed by alpha-glucosidase: CTT31_00675, CTT31_07120.
- Maltose <=> D-Glucose. Amylose + n D-Glucose <=> n Maltose (R05196, EC 2.4.1.25). Catalysed by 4-alpha-glucanotransferase: malQ.
- Tetrahydrobiopterin <=> 4a-Hydroxytetrahydrobiopterin. L-Phenylalanine + Tetrahydrobiopterin + Oxygen <=> L-Tyrosine + 4a-Hydroxytetrahydrobiopterin (R07211, EC 1.14.16.1). Catalysed by phenylalanine-4-hydroxylase: CTT31_11850.
- 4a-Hydroxytetrahydrobiopterin <=> Dihydrobiopterin. 4a-Hydroxytetrahydrobiopterin <=> Dihydrobiopterin + H2O (R04734, EC 4.2.1.96). Catalysed by 4a-hydroxytetrahydrobiopterin dehydratase: CTT31_11845.
- Tetrahydrobiopterin <=> 7,8-Dihydrobiopterin. Tetrahydrobiopterin + NADP+ <=> 7,8-Dihydrobiopterin + NADPH + H+ (R11765, EC 1.5.1.3). Catalysed by dihydrofolate reductase: CTT31_14830.
- Naringenin <=> Naringenin 7-O-beta-D-glucoside. Naringenin 7-O-beta-D-glucoside + H2O <=> Naringenin + beta-D-Glucose (R13081, EC 3.2.1.21). Catalysed by beta-glucosidase: CTT31_18955; beta-glucosidase: CTT31_18965.
- (S)-4-Hydroxymandelonitrile <=> Dhurrin. Dhurrin + H2O <=> (S)-4-Hydroxymandelonitrile + beta-D-Glucose (R10035, EC 3.2.1.21). Catalysed by beta-glucosidase: CTT31_18955; beta-glucosidase: CTT31_18965.
- Reduced FMN <=> Prenylated FMNH2. Dimethylallyl phosphate + Reduced FMN <=> Prenylated FMNH2 + Orthophosphate (R11225, EC 2.5.1.129). Catalysed by flavin prenyltransferase: CTT31_02910.
- S-(Hydroxymethyl)glutathione <=> S-Formylglutathione. S-(Hydroxymethyl)glutathione + NAD+ <=> S-Formylglutathione + NADH + H+ (R06983, EC 1.1.1.284). Catalysed by S-(hydroxymethyl)glutathione dehydrogenase / alcohol dehydrogenase: CTT31_10325.
- S-Formylglutathione <=> Formate. S-Formylglutathione + H2O <=> Formate + Glutathione (R00527, EC 3.1.2.12). Catalysed by S-formylglutathione hydrolase: fghA (CTT31_10330).
- 5-Oxoproline <=> L-Glutamate. ATP + 5-Oxoproline + 2 H2O <=> ADP + Orthophosphate + L-Glutamate (R00251, EC 3.5.2.9). Catalysed by 5-oxoprolinase (ATP-hydrolysing) subunit A: CTT31_22505; 5-oxoprolinase (ATP-hydrolysing) subunit B: CTT31_09700; 5-oxoprolinase (ATP-hydrolysing) subunit C: CTT31_09705.
- Propanoate <=> Propanoyl-CoA. ATP + Propanoate + CoA <=> AMP + Diphosphate + Propanoyl-CoA (R00925, EC 6.2.1.1, 6.2.1.17). Catalysed by acetyl-CoA synthetase: acs; propionyl-CoA synthetase: prpE (CTT31_08335).
- Propanoate <=> Propanoyl phosphate. ATP + Propanoate <=> ADP + Propanoyl phosphate (R01353, EC 2.7.2.1). Catalysed by acetate kinase: CTT31_10560.
- D-Galactosamine 6-phosphate <=> D-Tagatose 6-phosphate. D-Galactosamine 6-phosphate + H2O <=> D-Tagatose 6-phosphate + Ammonia (R08365, EC 3.5.99.-). Catalysed by D-galactosamine 6-phosphate deaminase/isomerase: CTT31_17380.
- D-Tagatose 6-phosphate <=> D-Tagatose 1,6-bisphosphate. D-Tagatose 6-phosphate + ATP <=> D-Tagatose 1,6-bisphosphate + ADP (R03236, EC 2.7.1.11). Catalysed by 6-phosphofructokinase 1: CTT31_14345.
- D-Tagatose 1,6-bisphosphate <=> D-Glyceraldehyde 3-phosphate. D-Tagatose 1,6-bisphosphate <=> Glycerone phosphate + D-Glyceraldehyde 3-phosphate (R01069, EC 4.1.2.40). Catalysed by D-tagatose-1,6-bisphosphate aldolase subunit GatZ/KbaZ: CTT31_17385.
- D-Tagatose 6-phosphate <=> D-Tagatose 1,6-bisphosphate. CTP + D-Tagatose 6-phosphate <=> CDP + D-Tagatose 1,6-bisphosphate (R03237, EC 2.7.1.11). Catalysed by 6-phosphofructokinase 1: CTT31_14345.
- D-Tagatose 6-phosphate <=> D-Tagatose 1,6-bisphosphate. UTP + D-Tagatose 6-phosphate <=> UDP + D-Tagatose 1,6-bisphosphate (R03238, EC 2.7.1.11). Catalysed by 6-phosphofructokinase 1: CTT31_14345.
- D-Tagatose 6-phosphate <=> D-Tagatose 1,6-bisphosphate. ITP + D-Tagatose 6-phosphate <=> IDP + D-Tagatose 1,6-bisphosphate (R03239, EC 2.7.1.11). Catalysed by 6-phosphofructokinase 1: CTT31_14345.
- myo-Inositol 4-phosphate <=> myo-Inositol. myo-Inositol 4-phosphate + H2O <=> myo-Inositol + Orthophosphate (R01186, EC 3.1.3.25). Catalysed by myo-inositol-1(or 4)-monophosphatase: CTT31_15380.
- N-Carbamoylputrescine <=> Putrescine. N-Carbamoylputrescine + H2O <=> Putrescine + CO2 + Ammonia (R01152, EC 3.5.1.53). Catalysed by N-carbamoylputrescine amidase: CTT31_09245.
- Putrescine <=> N-Acetylputrescine. Acetyl-CoA + Putrescine <=> CoA + N-Acetylputrescine (R01154, EC 2.3.1.57). Catalysed by diamine N-acetyltransferase: CTT31_22390.
- 3,4-Dihydroxymandelaldehyde <=> 3,4-Dihydroxyphenylethyleneglycol. 3,4-Dihydroxyphenylethyleneglycol + NAD+ <=> 3,4-Dihydroxymandelaldehyde + NADH + H+ (R04880, EC 1.1.1.1). Catalysed by S-(hydroxymethyl)glutathione dehydrogenase / alcohol dehydrogenase: CTT31_10325; alcohol dehydrogenase, propanol-preferring: CTT31_22780.
- Creatinine <=> N-Methylhydantoin. Creatinine + H2O <=> N-Methylhydantoin + Ammonia (R02922, EC 3.5.4.21). Catalysed by cytosine/creatinine deaminase: CTT31_11185.
- L-Glutamate 5-semialdehyde <=> L-Glutamate. L-Glutamate 5-semialdehyde + NAD+ + H2O <=> L-Glutamate + NADH + H+ (R00245, EC 1.2.1.88). Catalysed by RHH-type transcriptional regulator, proline utilization regulon repressor / proline dehydrogenase / delta 1-pyrroline-5-carboxylate dehydrogenase: putA.
- 3'-Phosphoadenylyl sulfate <=> Adenylyl sulfate. 3'-Phosphoadenylyl sulfate + H2O <=> Adenylyl sulfate + Orthophosphate (R00508, EC 3.1.3.7). Catalysed by 3'(2'), 5'-bisphosphate nucleotidase: cysQ (CTT31_00975), cysQ (CTT31_01555).
- sn-Glycerol 3-phosphate <=> Glycerone phosphate. sn-Glycerol 3-phosphate + NAD+ <=> Glycerone phosphate + NADH + H+ (R00842, EC 1.1.1.94). Catalysed by glycerol-3-phosphate dehydrogenase (NAD(P)+): CTT31_15010.
- sn-Glycerol 3-phosphate <=> Glycerone phosphate. sn-Glycerol 3-phosphate + NADP+ <=> Glycerone phosphate + NADPH + H+ (R00844, EC 1.1.1.94). Catalysed by glycerol-3-phosphate dehydrogenase (NAD(P)+): CTT31_15010.
- sn-Glycerol 3-phosphate <=> 1-Acyl-sn-glycerol 3-phosphate. Acyl phosphate + sn-Glycerol 3-phosphate <=> 1-Acyl-sn-glycerol 3-phosphate + Orthophosphate (R12241, EC 2.3.1.275). Catalysed by acyl phosphate:glycerol-3-phosphate acyltransferase: CTT31_14665.
- 1-Organyl-2-lyso-sn-glycero-3-phosphocholine <=> 1-Radyl-2-acyl-sn-glycero-3-phosphocholine. 1-Radyl-2-acyl-sn-glycero-3-phosphocholine + H2O <=> 1-Organyl-2-lyso-sn-glycero-3-phosphocholine + Carboxylate (R07387, EC 3.1.1.4). Catalysed by phospholipase A1/A2: CTT31_01270.
- 1,2-Diacyl-sn-glycerol <=> Phosphatidate. ATP + 1,2-Diacyl-sn-glycerol <=> ADP + Phosphatidate (R02240, EC 2.7.1.107). Catalysed by diacylglycerol kinase (ATP): CTT31_10520, CTT31_14635.
- N-Acetyl-D-glucosamine 6-phosphate <=> D-Glucosamine 6-phosphate. N-Acetyl-D-glucosamine 6-phosphate + H2O <=> D-Glucosamine 6-phosphate + Acetate (R02059, EC 3.5.1.25). Catalysed by N-acetylglucosamine-6-phosphate deacetylase: nagA (CTT31_07225).
- 3-(Methylthio)propanoate <=> 1,2-Dihydroxy-5-(methylthio)pent-1-en-3-one. 1,2-Dihydroxy-5-(methylthio)pent-1-en-3-one + Oxygen <=> 3-(Methylthio)propanoate + Formate + CO (R07363, EC 1.13.11.53). Catalysed by 1,2-dihydroxy-3-keto-5-methylthiopentene dioxygenase: CTT31_17275.
- 1-Aminocyclopropane-1-carboxylate <=> 2-Oxobutanoate. 1-Aminocyclopropane-1-carboxylate + H2O <=> 2-Oxobutanoate + Ammonia (R00997, EC 3.5.99.7). Catalysed by 1-aminocyclopropane-1-carboxylate deaminase: CTT31_16510.
- Globotriaosylceramide <=> Globoside. H2O + Globoside <=> N-Acetyl-D-galactosamine + Globotriaosylceramide (R05963, EC 3.2.1.52). Catalysed by hexosaminidase: CTT31_02520, CTT31_17885, CTT31_22220, CTT31_22540, CTT31_22545.
- GM3 <=> GM2. GM2 + H2O <=> GM3 + N-Acetyl-D-galactosamine (R06004, EC 3.2.1.52). Catalysed by hexosaminidase: CTT31_02520, CTT31_17885, CTT31_22220, CTT31_22540, CTT31_22545.
- CDP-diacylglycerol <=> Phosphatidylglycerophosphate. CDP-diacylglycerol + sn-Glycerol 3-phosphate <=> CMP + Phosphatidylglycerophosphate (R01801, EC 2.7.8.5). Catalysed by CDP-diacylglycerol---glycerol-3-phosphate 3-phosphatidyltransferase: pgsA (CTT31_06960).
- Phosphatidylglycerophosphate <=> Phosphatidylglycerol. Phosphatidylglycerophosphate + H2O <=> Phosphatidylglycerol + Orthophosphate (R02029, EC 3.1.3.27). Catalysed by phosphatidylglycerophosphatase A: CTT31_13635.
- D-Glucose 6-phosphate <=> D-Glucose. ATP + D-Glucose <=> ADP + D-Glucose 6-phosphate (R00299, EC 2.7.1.2). Catalysed by glucokinase: glk; glucokinase: CTT31_17880.

This pathway is Metabolic pathways - Pseudoalteromonas maricaloris SCSIO 43202.
KEGG pathway pfli01100
